One subsystem of Genome-scale model of Yarrowia lipolytica W29 (yhong075-sketch/iyali26_gem), a genome-scale metabolic model of Yarrowia lipolytica: 6 reactions and 1 gene.

- H2O + leukotriene A4 ⇌ (5S,6S)-di-HETE in the cytoplasm. leukotriene A4 hydrolase (EC 3.3.2.10, 3.4.11.-), encoded by COBRAProtein477 [YALI1F00472g].
- H2O + leukotriene A4 ⇌ (5S,6S)-di-HETE in the nucleus. leukotriene A4 hydrolase (EC 3.3.2.10, 3.4.11.-), encoded by COBRAProtein477 [YALI1F00472g].
- H2O + leukotriene A4 ⇌ Delta(6)-trans,Delta(8)-cis-leukotriene B4 in the cytoplasm. leukotriene A4 hydrolase (EC 3.3.2.10, 3.4.11.-), encoded by COBRAProtein477 [YALI1F00472g].
- H2O + leukotriene A4 ⇌ Delta(6)-trans,Delta(8)-cis-leukotriene B4 in the nucleus. leukotriene A4 hydrolase (EC 3.3.2.10, 3.4.11.-), encoded by COBRAProtein477 [YALI1F00472g].
- H2O + leukotriene A4 ⇌ leukotriene B4 in the cytoplasm. leukotriene A4 hydrolase (EC 3.3.2.6, 3.3.2.10, 3.4.11.-), encoded by COBRAProtein477 [YALI1F00472g].
- H2O + leukotriene A4 ⇌ leukotriene B4 in the nucleus. leukotriene A4 hydrolase (EC 3.3.2.6, 3.3.2.10, 3.4.11.-), encoded by COBRAProtein477 [YALI1F00472g].

Subsystem: Arachidonic acid metabolism